EMBL GEMs Streptomyces paucisporeus CGMCC 4 2025: Cysteine Metabolism
Organism: Streptomyces paucisporeus CGMCC 4 2025
10 reactions and 15 genes.
The model file names no subsystems; reactions are grouped by the subsystem or pathway that their identifiers have in BiGG, VMH, KEGG or MetaCyc, so a group may be only a fragment of its pathway.

- Cys-Gly + H2O => L-Cysteine + Glycine in the cytosol. Alanyl aminopeptidase (cys-gly) (EC 3.4.13.18), encoded by WP_073494523.1 or WP_073497453.1.
- L-Cysteine + H2O => Hydrogen sulfide + Ammonium + Pyruvate in the cytosol. Cysteine Desulfhydrase (EC 4.4.1.8), encoded by WP_073496405.1.
- O-Acetyl-L-serine + Hydrogen sulfide => Acetate + L-Cysteine + H+ in the cytosol. Cysteine synthase (EC 2.5.1.65), encoded by WP_073493643.1 or WP_073497744.1.
- ATP + GTP + H2O + Sulfate => Adenosine 5'-phosphosulfate + GDP + Phosphate + Diphosphate in the cytosol. Sulfate adenyltransferase (EC 2.7.7.4), encoded by WP_073492364.1 or (WP_073500508.1 and WP_073500509.1).
- Adenosine 5'-phosphosulfate + ATP => ADP + H+ + 3'-Phosphoadenylyl sulfate in the cytosol. Adenylyl-sulfate kinase (EC 2.7.1.25), encoded by WP_073494400.1 or WP_073500507.1 or (WP_073500508.1 and WP_073500509.1).
- 3'-Phosphoadenylyl sulfate + Reduced thioredoxin => 2 H+ + Adenosine 3',5'-bisphosphate + Sulfite + Oxidized thioredoxin in the cytosol. Phosphoadenylyl-sulfate reductase (thioredoxin) (EC 1.8.4.8), encoded by WP_073496564.1 or WP_079189920.1 or WP_079190238.1.
- H2O + Adenosine 3',5'-bisphosphate => AMP + Phosphate in the cytosol. 3',5'-bisphosphate nucleotidase (EC 3.1.3.7), no gene assigned.
- 5 H+ + 3 NADPH + Sulfite => 3 H2O + Hydrogen sulfide + 3 NADP+ in the cytosol. Sulfite reductase  NADPH2 (EC 1.8.1.2), no gene assigned.
- Acetyl-CoA + L-Serine <=> O-Acetyl-L-serine + CoA in the cytosol. Serine O-acetyltransferase (EC 2.3.1.30), encoded by WP_073497066.1.
- O-Acetyl-L-serine + Thiosulfate => Acetate + S-Sulfo-L-cysteine in the cytosol. O-acetyl-L-serine sulfhydrylase (EC 2.5.1.47), encoded by WP_073502885.1.